One subsystem of AGORA2 Cutibacterium acnes PRP 38, a genome-scale metabolic model of Cutibacterium acnes PRP 38, version 2.01: 21 reactions and 26 genes.

1. aldehyde dehydrogenase (aminoacetaldehyde, nad[c]), EC 1.2.1.3
   Aminoacetaldehyde + H2O + NAD+ <=> Glycine + 2 H+ + NADH  (cytosol)
   Genes: WP_002516030.1

2. (R)-Acetoin racemase
   (R)-Acetoin <=> (S)-Acetoin  (cytosol)
   Genes: WP_002516775.1 or TICEST70_RS02105

3. 2-Oxogluterate synthase, EC 1.2.4.2, 1.8.1.4, 2.3.1.61
   CO2 + NADH + Succinyl-CoA => 2-Oxoglutarate + CoA + NAD+  (cytosol)
   Genes: TICEST70_RS01805 or TICEST70_RS01805

4. alcohol dehydrogenase (glycerol), EC 1.1.1.1
   D-Glyceraldehyde + H+ + NADH <=> Glycerol + NAD+  (cytosol)
   Genes: TICEST70_RS08970 or TICEST70_RS07400 or TICEST70_RS02720 or WP_002523156.1 or TICEST70_RS05080 or WP_002523864.1

5. Dihydroxyacetone phosphotransferase, EC 2.7.1.121
   glycerone + Phosphoenolpyruvate => Dihydroxyacetone phosphate + Pyruvate  (cytosol)
   Genes: TICEST70_RS09420 or TICEST70_RS09420 or TICEST70_RS09425 or TICEST70_RS09430

6. D-Lactate Dehydrogenase, EC 1.1.1.28
   D-lactate + NAD+ <=> H+ + NADH + Pyruvate  (cytosol)
   Genes: TICEST70_RS05090 or TICEST70_RS05090

7. pyruvate formate lyase, EC 2.3.1.54
   CoA + Pyruvate => Acetyl-CoA + Formate  (cytosol)

8. acetaldehyde dehydrogenase (acetylating), EC 1.2.1.10
   Acetaldehyde + CoA + NAD+ <=> Acetyl-CoA + H+ + NADH  (cytosol)

9. Acetyl-CoA:carbon-dioxide ligase (ADP-forming), EC 6.4.1.2
   Acetyl-CoA + Carboxybiotin-carboxyl-carrier protein => Holocarboxylase (biotin covalent bound to Lys residue of apoC) + Malonyl-CoA  (cytosol)
   Genes: TICEST70_RS10465 and TICEST70_RS10465

10. Pyruvate-flavodoxin oxidoreductase (EC 1.2.7.-), EC 1.2.7.1
   Acetyl-CoA + CO2 + Reduced ferredoxin <=> CoA + Oxidized ferredoxin + H+ + Pyruvate  (cytosol)
   Genes: TICEST70_RS06770

11. pyruvate oxidase, EC 1.2.2.2
   H2O + Pyruvate + Ubiquinone-8 => Acetate + CO2 + Ubiquinol-8  (cytosol)
   Genes: TICEST70_RS00925

12. acetate kinase, EC 2.7.2.1
   Acetate + ATP <=> Acetyl phosphate + ADP  (cytosol)

13. phosphotransacetylase, EC 2.3.1.8
   Acetyl-CoA + phosphate <=> Acetyl phosphate + CoA  (cytosol)

14. Pyrophosphate:acetate phosphotransferase
   Acetate + Diphosphate => Acetyl phosphate + phosphate  (cytosol)
   Genes: WP_002523618.1 or TICEST70_RS04835

15. pyruvate oxidase, EC 1.2.3.3
   H+ + O2 + phosphate + Pyruvate => Acetyl phosphate + CO2 + Hydrogen peroxide  (cytosol)
   Genes: WP_002516994.1

16. D-Lactate dehydrogenase irreversible, EC 1.1.2.4, 1.1.2.5
   2 Ferricytochrome c + D-lactate => 2 Ferrocytochrome C + 2 H+ + Pyruvate  (cytosol)
   Genes: TICEST70_RS05090

17. S lactate acetaldehyde lyase formate forming
   L-lactate => Acetaldehyde + Formate  (cytosol)
   Genes: TICEST70_RS02030 or TICEST70_RS08930

18. D-lactate dehydrogenase, EC 1.1.2.4
   D-lactate + Ubiquinone-8 => Pyruvate + Ubiquinol-8  (cytosol)
   Genes: TICEST70_RS05090

19. L-Lactate dehydrogenase, irreversible
   2 Ferricytochrome c + L-lactate => 2 Ferrocytochrome C + 2 H+ + Pyruvate  (cytosol)
   Genes: TICEST70_RS07450 or TICEST70_RS03575 or TICEST70_RS09405 or WP_002523841.1

20. L-Lactate dehydrogenase (ubiquinone), EC 1.1.2.3
   L-lactate + Ubiquinone-8 => Pyruvate + Ubiquinol-8  (cytosol)
   Genes: WP_002523841.1 or TICEST70_RS09405 or TICEST70_RS03575 or TICEST70_RS07450

21. L-Lactate dehydrogenase (menaquinone), EC 1.1.2.3
   L-lactate + Menaquinone 8 => Menaquinol 8 + Pyruvate  (cytosol)
   Genes: TICEST70_RS03575 or TICEST70_RS07450 or WP_002523841.1 or TICEST70_RS09405

Subsystem: Pyruvate metabolism